# De Novo Triacylglycerol Biosynthesis TG(18:1(11Z)/18:3(9Z,12Z,15Z)/22:4(7Z,10Z,13Z,16Z)) (SMP0066196, PW067206)

Organism: Mus musculus
Category: Metabolic

## Description
A triglyceride (TG, triacylglycerol, TAG, or triacylglyceride) is an ester derived from glycerol and three fatty acids. Triglycerides are the main constituents of body fat in humans and other animals, as well as vegetable fat. They are also present in the blood to enable the bidirectional transference of adipose fat and blood glucose from the liver, and are a major component of human skin oils (Wikipedia). De novo biosynthesis of triglycerides is also known as the phosphatidic acid pathway, and it is mainly associated with the liver and adipose tissue. All membrane-localized enzymes are coloured dark green in the image. First, dihydroxyacetone phosphate (or glycerone phosphate) from glycolysis is used by the cytosolic enzyme glycerol-3-phosphate dehydrogenase [NAD(+)] to synthesize sn-glycerol 3-phosphate. Second, the mitochondrial outer membrane enzyme glycerol-3-phosphate acyltransferase esterifies an acyl-group to the sn-1 position of sn-glycerol 3-phosphate to form 1-acyl-sn-glycerol 3-phosphate (lysophosphatidic acid or LPA). The next three steps are localized to the endoplasmic reticulum membrane. The enzyme 1-acyl-sn-glycerol-3-phosphate acyltransferase converts LPA into phosphatidic acid (1,2-diacyl-sn-glycerol 3-phosphate) by esterifying an acyl-group to the sn-2 position of the glycerol backbone. Next, magnesium-dependent phosphatidate phosphatase catalyzes the conversion of phosphatidic acid into diacylglycerol. Last, the enzyme diacylglycerol O-acyltransferase synthesizes triacylglycerol from diacylglycerol and a fatty acyl-CoA.

## Reactions
1. NADH + Dihydroxyacetone phosphate + Hydrogen Ion => NAD + Glycerol 3-phosphate; catalysed by Glycerol-3-phosphate dehydrogenase [NAD(+)], cytoplasmic (Gpd1)
2. Glycerol 3-phosphate + cis-Vaccenoyl-CoA => Coenzyme A + LPA(18:1(11Z)/0:0); catalysed by Glycerol-3-phosphate acyltransferase 1, mitochondrial (Gpam)
3. Transport: LPA(18:1(11Z)/0:0) [Mitochondrial Outer Membrane] => LPA(18:1(11Z)/0:0) [Endoplasmic Reticulum Membrane]
4. alpha-Linolenoyl-CoA + LPA(18:1(11Z)/0:0) => Coenzyme A + PA(18:1(11Z)/18:3(9Z,12Z,15Z)); catalysed by 1-acyl-sn-glycerol-3-phosphate acyltransferase beta (Agpat2)
5. Water + PA(18:1(11Z)/18:3(9Z,12Z,15Z)) => DG(18:1(11Z)/18:3(9Z,12Z,15Z)/0:0) + Phosphate; catalysed by Phosphatidate phosphatase LPIN1 (Lpin1)
6. DG(18:1(11Z)/18:3(9Z,12Z,15Z)/0:0) + Adrenoyl-CoA => Coenzyme A + TG(18:1(11Z)/18:3(9Z,12Z,15Z)/22:4(7Z,10Z,13Z,16Z)); catalysed by Diacylglycerol O-acyltransferase 1 (Dgat1)

## Linked pathways
Glycolysis via Dihydroxyacetone phosphate

## Proteins
Diacylglycerol O-acyltransferase 1 (Dgat1, Q9Z2A7); Glycerol-3-phosphate acyltransferase 1, mitochondrial (Gpam, Q61586); Phosphatidate phosphatase LPIN1 (Lpin1, Q91ZP3); 1-acyl-sn-glycerol-3-phosphate acyltransferase beta (Agpat2, Q8K3K7); Glycerol-3-phosphate dehydrogenase [NAD(+)], cytoplasmic (Gpd1, P13707)

## Metabolites
Adrenoyl-CoA; Coenzyme A; DG(18:1(11Z)/18:3(9Z,12Z,15Z)/0:0); Dihydroxyacetone phosphate; Glycerol 3-phosphate; Hydrogen Ion; LPA(18:1(11Z)/0:0); NAD; NADH; PA(18:1(11Z)/18:3(9Z,12Z,15Z)); Phosphate; TG(18:1(11Z)/18:3(9Z,12Z,15Z)/22:4(7Z,10Z,13Z,16Z)); Water; alpha-Linolenoyl-CoA; cis-Vaccenoyl-CoA